Transport reactions in Homo sapiens (part 20 of 22)
Subsystem of blankName (saracardoso/Metabolic_Models), a genome-scale metabolic model of Homo sapiens. It holds 4034 reactions and 586 genes.

- inositol [cytosol] -> inositol [endoplasmic reticulum]. MAR04860, no gene assigned. PMID 10785372, 1313850, 1992775, 3085711, 7822436, 8240303. MetaNetX MNXR100848.
- inositol [extracellular] + 2 Na+ [extracellular] -> inositol [cytosol] + 2 Na+ [cytosol]. MAR08912, encoded by SLC5A11 or SLC5A3. MetaNetX MNXR100847. Closed in the default model.
- H+ [extracellular] + inositol [extracellular] -> H+ [cytosol] + inositol [cytosol]. MAR09611, encoded by SLC2A13. Closed in the default model.
- ribose [cytosol] <-> ribose [extracellular]. MAR04958, no gene assigned. PMID 15234337. MetaNetX MNXR104036.
- H+ [extracellular] + ribose [extracellular] -> H+ [cytosol] + ribose [cytosol]. Ribose Transport in via Proton Symporter, no gene assigned. PMID 15234337. MetaNetX MNXR104037. Closed in the default model.
- Na+ [extracellular] + thymidine [extracellular] -> Na+ [cytosol] + thymidine [cytosol]. MAR04983, encoded by SLC28A1. PMID 12856181, 10772724. MetaNetX MNXR104819. Closed in the default model.
- thymidine [cytosol] <-> thymidine [extracellular]. MAR05034, encoded by SLC29A1 or SLC29A2. PMID 12838422, 12006583, 14747464, 16595656, 17187757, 17279066, 7479738. MetaNetX MNXR104821.
- 2 Na+ [extracellular] + thymidine [extracellular] -> 2 Na+ [cytosol] + thymidine [cytosol]. MAR06356, encoded by SLC28A3. PMID 12856181. MetaNetX MNXR104820. Closed in the default model.
- thymidine [cytosol] <-> thymidine [mitochondria]. MAR05033, encoded by SLC29A1. PMID 12838422, 12006583, 14747464, 16595656, 17187757, 17279066, 7479738. MetaNetX MNXR104821.
- thymidine [cytosol] -> thymidine [lysosome]. MAR07726, encoded by SLC29A3. MetaNetX MNXR104821. Closed in the default model.
- H+ [extracellular] + thymidine [extracellular] -> H+ [cytosol] + thymidine [cytosol]. Thymidine Transport in via Proton Symport Reversible, encoded by SLC28A3. Rhea 29958, 29955; MetaNetX MNXR104818. Closed in the default model.
- nicotinate [cytosol] <-> nicotinate [extracellular]. MAR04989, no gene assigned. PMID 17928533. MetaNetX MNXR101808.
- H+ [extracellular] + nicotinate [extracellular] -> H+ [cytosol] + nicotinate [cytosol]. Transport of Nicotinate, encoded by SLC22A13. PMID 18411268, 15728713. MetaNetX MNXR101858. Closed in the default model.
- Na+ [extracellular] + nicotinate [extracellular] -> Na+ [cytosol] + nicotinate [cytosol]. Nicotinate Transport by Smct1, encoded by SLC5A8. Closed in the default model.
- creatine [cytosol] <-> creatine [extracellular]. MAR04992, encoded by SLC6A8. PMID 11165387, 12110547, 12145274, 15918910, 3896131, 9386672. MetaNetX MNXR96886.
- creatine [extracellular] + 2 Na+ [extracellular] -> creatine [cytosol] + 2 Na+ [cytosol]. MAR08429, encoded by SLC6A8. MetaNetX MNXR96886. Closed in the default model.
- creatine [cytosol] -> creatine [mitochondria]. MAR08428, no gene assigned. MetaNetX MNXR96892. Closed in the default model.
- cytidine [cytosol] -> cytidine [extracellular]. MAR05003, encoded by SLC29A1 or SLC29A2. PMID 12838422, 12006583, 14747464, 16595656, 17187757, 17279066, 7479738. MetaNetX MNXR97043. Closed in the default model.
- cytidine [extracellular] + Na+ [extracellular] -> cytidine [cytosol] + Na+ [cytosol]. MAR05038, encoded by SLC28A1. PMID 12856181, 10772724. MetaNetX MNXR97045. Closed in the default model.
- cytidine [cytosol] -> cytidine [mitochondria]. MAR07723, encoded by SLC29A1. MetaNetX MNXR97043. Closed in the default model.
- cytidine [cytosol] -> cytidine [nucleus]. MAR08447, no gene assigned. MetaNetX MNXR97047. Closed in the default model.
- cytidine [cytosol] -> cytidine [lysosome]. MAR07722, encoded by SLC29A3. MetaNetX MNXR97043. Closed in the default model.
- cytidine [extracellular] + 2 Na+ [extracellular] -> cytidine [cytosol] + 2 Na+ [cytosol]. MAR06361, encoded by SLC28A3. PMID 12856181. MetaNetX MNXR97046. Closed in the default model.
- cytidine [extracellular] + H+ [extracellular] -> cytidine [cytosol] + H+ [cytosol]. Cytidine Transport in via Proton Symport, Reversible, encoded by SLC28A3. Rhea 29986, 29983; MetaNetX MNXR97044. Closed in the default model.
- deoxyuridine [cytosol] <-> deoxyuridine [extracellular]. MAR05008, encoded by SLC29A1 or SLC29A2. PMID 12838422, 12006583, 14747464, 16595656, 17187757, 17279066, 7479738. MetaNetX MNXR97819.
- deoxyuridine [extracellular] + Na+ [extracellular] -> deoxyuridine [cytosol] + Na+ [cytosol]. MAR06352, encoded by SLC28A2 or SLC28A1 or SLC28A3. PMID 12856181, 10772724. MetaNetX MNXR106295. Closed in the default model.
- deoxyuridine [cytosol] -> deoxyuridine [nucleus]. MAR08868, no gene assigned. MetaNetX MNXR97822. Closed in the default model.
- deoxyuridine [extracellular] + 2 Na+ [extracellular] -> deoxyuridine [cytosol] + 2 Na+ [cytosol]. MAR06362, encoded by SLC28A3. PMID 12856181. Closed in the default model.
- spermine [cytosol] -> spermine [extracellular]. MAR05013, encoded by SLC22A1. PMID 1526979. Closed in the default model.
- H+ [cytosol] + spermine [extracellular] <-> H+ [extracellular] + spermine [cytosol]. Spermine Transport via Proton Antiport, no gene assigned. PMID 21749716. MetaNetX MNXR104501.
- ascorbate [extracellular] + Na+ [extracellular] -> ascorbate [cytosol] + Na+ [cytosol]. MAR05021, encoded by SLC23A2 or SLC23A1. PMID 14977409. MetaNetX MNXR96049. Closed in the default model.
- ascorbate [cytosol] -> ascorbate [extracellular]. MAR08618, no gene assigned. MetaNetX MNXR96048. Closed in the default model.
- ascorbate [extracellular] + 2 Na+ [extracellular] -> ascorbate [cytosol] + 2 Na+ [cytosol]. MAR06275, encoded by SLC23A2 or SLC23A1. PMID 12845532. MetaNetX MNXR96050. Closed in the default model.
- ascorbate [extracellular] + ATP [cytosol] + H2O [cytosol] + 2 Na+ [extracellular] -> ADP [cytosol] + ascorbate [cytosol] + H+ [cytosol] + 2 Na+ [cytosol] + Pi [cytosol]. Transport of L-Ascorbate by Svct1 Or Svct2 Transporter, encoded by SLC23A2 or SLC23A1. PMID 18094143, 11396616, 17222174. MetaNetX MNXR96046. Closed in the default model.
- uridine [cytosol] -> uridine [extracellular]. MAR05035, encoded by SLC29A1 or SLC29A2. PMID 12838422, 12006583, 14747464, 16595656, 17187757, 17279066, 7479738. MetaNetX MNXR105165. Closed in the default model.
- Na+ [extracellular] + uridine [extracellular] -> Na+ [cytosol] + uridine [cytosol]. MAR06351, encoded by SLC28A2 or SLC28A1. PMID 12856181, 10772724. MetaNetX MNXR105167.
- uridine [cytosol] -> uridine [mitochondria]. MAR07719, encoded by SLC29A1. MetaNetX MNXR105165. Closed in the default model.
- uridine [cytosol] -> uridine [nucleus]. MAR08862, no gene assigned. MetaNetX MNXR105165. Closed in the default model.
- uridine [cytosol] -> uridine [lysosome]. MAR07718, encoded by SLC29A3. MetaNetX MNXR105165. Closed in the default model.
- 2 Na+ [extracellular] + uridine [extracellular] -> 2 Na+ [cytosol] + uridine [cytosol]. MAR06358, encoded by SLC28A3. PMID 12856181. MetaNetX MNXR105168. Closed in the default model.
- H+ [extracellular] + uridine [extracellular] -> H+ [cytosol] + uridine [cytosol]. Uridine Transport in via Proton Symport Reversible, encoded by SLC28A3. Rhea 29954, 29951; MetaNetX MNXR105166. Closed in the default model.
- deoxyadenosine [extracellular] + Na+ [extracellular] -> deoxyadenosine [cytosol] + Na+ [cytosol]. MAR05039, encoded by SLC28A1. PMID 12856181, 10772724. MetaNetX MNXR105433. Closed in the default model.
- deoxyadenosine [cytosol] <-> deoxyadenosine [extracellular]. MAR06367, encoded by SLC29A1 or SLC29A2. PMID 12838422, 12006583, 14747464, 16595656, 17187757, 17279066, 7479738. MetaNetX MNXR97081.
- deoxyadenosine [extracellular] + 2 Na+ [extracellular] -> deoxyadenosine [cytosol] + 2 Na+ [cytosol]. MAR06363, encoded by SLC28A3. PMID 12856181. Closed in the default model.
- deoxycytidine [extracellular] + Na+ [extracellular] -> deoxycytidine [cytosol] + Na+ [cytosol]. MAR05040, encoded by SLC28A1. PMID 12856181, 10772724. MetaNetX MNXR105434. Closed in the default model.
- deoxycytidine [cytosol] <-> deoxycytidine [extracellular]. MAR06368, encoded by SLC29A1 or SLC29A2. PMID 12838422, 12006583, 14747464, 16595656, 17187757, 17279066, 7479738. MetaNetX MNXR97208.
- deoxycytidine [extracellular] + 2 Na+ [extracellular] -> deoxycytidine [cytosol] + 2 Na+ [cytosol]. MAR06364, encoded by SLC28A3. PMID 12856181. Closed in the default model.
- deoxycytidine [cytosol] <-> deoxycytidine [mitochondria]. MAR08475, encoded by SLC29A1 or SLC29A2. PMID 12838422, 12006583, 14747464, 16595656, 17187757, 17279066, 7479738.
- deoxycytidine [cytosol] <-> deoxycytidine [nucleus]. MAR08476, encoded by SLC29A1 or SLC29A2. PMID 12838422, 12006583, 14747464, 16595656, 17187757, 17279066, 7479738.
- deoxyguanosine [extracellular] + Na+ [extracellular] -> deoxyguanosine [cytosol] + Na+ [cytosol]. MAR05041, encoded by SLC28A2. PMID 12856181, 10772724. MetaNetX MNXR105435.
- deoxyguanosine [cytosol] -> deoxyguanosine [extracellular]. MAR06366, encoded by SLC29A1 or SLC29A2. PMID 12838422, 12006583, 14747464, 16595656, 17187757, 17279066, 7479738. MetaNetX MNXR97324. Closed in the default model.
- deoxyguanosine [extracellular] + 2 Na+ [extracellular] -> deoxyguanosine [cytosol] + 2 Na+ [cytosol]. MAR06359, encoded by SLC28A3. PMID 12856181. Closed in the default model.
- deoxyguanosine [cytosol] -> deoxyguanosine [mitochondria]. MAR04997, encoded by SLC29A1 or SLC29A2. PMID 12006583, 16595656, 17187757, 3566277. MetaNetX MNXR97324.
- ATP [cytosol] + H2O [cytosol] + S-glutathionyl-2-4-dinitrobenzene [cytosol] -> ADP [cytosol] + H+ [cytosol] + Pi [cytosol] + S-glutathionyl-2-4-dinitrobenzene [extracellular]. MAR05444, encoded by ABCC5. MetaNetX MNXR105502. Closed in the default model.
- ATP [cytosol] + H2O [cytosol] + S-glutathionyl-ethacrynic acid [cytosol] -> ADP [cytosol] + H+ [cytosol] + Pi [cytosol] + S-glutathionyl-ethacrynic acid [extracellular]. MAR05445, encoded by ABCC5. MetaNetX MNXR105503. Closed in the default model.
- Fe2+ [extracellular] + H+ [extracellular] -> Fe2+ [cytosol] + H+ [cytosol]. MAR05987, encoded by SLC11A1 or SLC11A2 or SLC40A1. PMID 14530970. Rhea 29581, 29579; MetaNetX MNXR99505.
- Fe2+ [cytosol] -> Fe2+ [extracellular]. MAR09197, encoded by SLC40A1. Rhea 28487, 28486.
- Fe2+ [cytosol] -> Fe2+ [mitochondria]. MAR05420, encoded by SLC25A37 or SLC25A28. MetaNetX MNXR99501.
- Fe2+ [cytosol] + H+ [inner mitochondria] -> Fe2+ [mitochondria] + H+ [mitochondria]. Transport of Iron (Fe2+), Mitochondrial, no gene assigned. PMID 10383398, 12755454. MetaNetX MNXR99501. Closed in the default model.
- H+ [extracellular] + zinc [extracellular] -> H+ [cytosol] + zinc [cytosol]. MAR05989, encoded by SLC7A6 or SLC39A14 or SLC11A2 or SLC39A8 or SLC39A5 or SLC39A6 or SLC39A3 or SLC39A1 or SLC39A4 or SLC39A2 or SLC39A10. PMID 14530970. MetaNetX MNXR105981.
- zinc [cytosol] -> zinc [extracellular]. MAR06370, encoded by SLC30A1. PMID 12748859. MetaNetX MNXR105280.
- H+ [extracellular] + thiamin [extracellular] -> H+ [cytosol] + thiamin [cytosol]. MAR06059, encoded by SLC19A2 or SLC19A3. PMID 14770311. MetaNetX MNXR104829. Closed in the default model.
- ATP [cytosol] + H2O [cytosol] + thiamin [cytosol] -> ADP [cytosol] + H+ [cytosol] + Pi [cytosol] + thiamin [extracellular]. Transport of Thiamine, no gene assigned. PMID 10964259, 8254515. MetaNetX MNXR104816. Closed in the default model.
- thiamin [extracellular] -> thiamin [cytosol]. Thiamine Transprot (Passive - Red Blood Cell), no gene assigned. PMID 21749716. MetaNetX MNXR104831. Closed in the default model.
- H+ [cytosol] + thiamin [extracellular] <-> H+ [extracellular] + thiamin [cytosol]. Thiamine Transport in via Proton Antiport, encoded by SLC19A2 or SLC19A3. MetaNetX MNXR104829.
- bilirubin [extracellular] + HCO3- [cytosol] + S-glutathionyl-2-4-dinitrobenzene [cytosol] -> bilirubin [cytosol] + HCO3- [extracellular] + S-glutathionyl-2-4-dinitrobenzene [extracellular]. MAR06109, encoded by SLCO1A2 and SLCO1B3. PMID 14579113, 11076396. MetaNetX MNXR106101. Closed in the default model.
- bilirubin [extracellular] + HCO3- [cytosol] + S-glutathionyl-ethacrynic acid [cytosol] -> bilirubin [cytosol] + HCO3- [extracellular] + S-glutathionyl-ethacrynic acid [extracellular]. MAR06110, encoded by SLCO1A2 and SLCO1B3. PMID 14579113, 11076396. MetaNetX MNXR106102. Closed in the default model.
- HCO3- [cytosol] + prostaglandin D2 [extracellular] + S-glutathionyl-ethacrynic acid [cytosol] -> HCO3- [extracellular] + prostaglandin D2 [cytosol] + S-glutathionyl-ethacrynic acid [extracellular]. MAR06186, encoded by SLCO1B1. PMID 14579113, 11076396. MetaNetX MNXR106177. Closed in the default model.
- HCO3- [cytosol] + prostaglandin F2alpha [extracellular] + S-glutathionyl-2-4-dinitrobenzene [cytosol] -> HCO3- [extracellular] + prostaglandin F2alpha [cytosol] + S-glutathionyl-2-4-dinitrobenzene [extracellular]. MAR06200, encoded by SLCO1B1. PMID 14579113, 11076396. MetaNetX MNXR106191. Closed in the default model.
- HCO3- [cytosol] + prostaglandin F2alpha [extracellular] + S-glutathionyl-ethacrynic acid [cytosol] -> HCO3- [extracellular] + prostaglandin F2alpha [cytosol] + S-glutathionyl-ethacrynic acid [extracellular]. MAR06201, encoded by SLCO1B1. PMID 14579113, 11076396. MetaNetX MNXR106192. Closed in the default model.
- deoxyinosine [extracellular] + Na+ [extracellular] -> deoxyinosine [cytosol] + Na+ [cytosol]. MAR06354, encoded by SLC28A2 or SLC28A3. PMID 12856181, 10772724. MetaNetX MNXR106296. Closed in the default model.
- deoxyinosine [cytosol] -> deoxyinosine [extracellular]. MAR06369, encoded by SLC29A1 or SLC29A2. PMID 12838422, 12006583, 14747464, 16595656, 17187757, 17279066, 7479738. MetaNetX MNXR97466. Closed in the default model.
- deoxyinosine [extracellular] + 2 Na+ [extracellular] -> deoxyinosine [cytosol] + 2 Na+ [cytosol]. MAR06365, encoded by SLC28A3. PMID 12856181. Closed in the default model.
- nitrite [cytosol] -> nitrite [extracellular]. MAR06991, no gene assigned. Rhea 28986, 28983. Closed in the default model.
- H+ [extracellular] + nitrite [extracellular] <-> H+ [cytosol] + nitrite [cytosol]. Nitrite Dioxide Transport, Assumed Diffusion, no gene assigned. Rhea 28982, 28979; MetaNetX MNXR101984.
- ATP [cytosol] + 2 Ca2+ [cytosol] + H2O [cytosol] -> ADP [cytosol] + 2 Ca2+ [extracellular] + H+ [cytosol] + Pi [cytosol]. MAR07629 (EC 3.6.3.8), encoded by ATP2C1 or ATP2B4 or ATP2C2 or ATP2B3 or ATP2B1 or ATP2A3 or ATP2B2 or ATP2A2 or ATP2A1. MetaNetX MNXR96438. Closed in the default model.
- Ca2+ [extracellular] + 4 Na+ [cytosol] + NH4+ [extracellular] <-> Ca2+ [cytosol] + 4 Na+ [extracellular] + NH4+ [cytosol]. Na+/Ca2+-NH4+ Antiport, encoded by SLC24A1 or SLC24A2. PMID 10484410, 10662833, 11294880, 12379639, 14770312, 9478004. MetaNetX MNXR101921.
- Ca2+ [cytosol] + 3 Na+ [extracellular] -> Ca2+ [extracellular] + 3 Na+ [cytosol]. MAR07630, encoded by SLC8A3 or SLC8A2 or SLC8A1. MetaNetX MNXR96461. Closed in the default model.
- Ca2+ [extracellular] -> Ca2+ [cytosol]. Calcium (Ca+2) Transport via Diffusion (Extracellular to Cytosol), no gene assigned. PMID 21749716. MetaNetX MNXR96436. Closed in the default model.
- Ca2+ [cytosol] + K+ [cytosol] + 4 Na+ [extracellular] -> Ca2+ [extracellular] + K+ [extracellular] + 4 Na+ [cytosol]. MAR07631, encoded by SLC24A1 or SLC24A4 or SLC24A2 or SLC24A3 or SLC24A5. MetaNetX MNXR101920. Closed in the default model.
- Ca2+ [cytosol] + 4 Na+ [extracellular] + NH3 [cytosol] -> Ca2+ [extracellular] + 4 Na+ [cytosol] + NH3 [extracellular]. MAR07632, encoded by SLC24A1 or SLC24A2. MetaNetX MNXR101921. Closed in the default model.
- ATP [cytosol] + Ca2+ [cytosol] + H2O [cytosol] -> ADP [cytosol] + Ca2+ [extracellular] + H+ [extracellular] + Pi [cytosol]. Ca ATPase (EC 3.6.3.6), encoded by ATP2B4 or ATP2B3 or ATP2B1 or ATP2B2. PMID 7876199, 8396145. MetaNetX MNXR96438.
- Ca2+ [cytosol] + H+ [extracellular] + homocarnosine [cytosol] -> Ca2+ [extracellular] + H+ [cytosol] + homocarnosine [extracellular]. Transport of Homocarnosine, no gene assigned. PMID 24514908. Closed in the default model.
- D-aspartate [extracellular] + H+ [extracellular] + K+ [cytosol] + 3 Na+ [extracellular] -> D-aspartate [cytosol] + H+ [cytosol] + K+ [extracellular] + 3 Na+ [cytosol]. MAR07639, encoded by SLC1A3 or SLC1A6 or SLC1A1 or SLC1A2 or SLC1A7. MetaNetX MNXR96082. Closed in the default model.
- D-aspartate [cytosol] <-> D-aspartate [peroxisome]. MAR07640, no gene assigned. MetaNetX MNXR96081.
- D-aspartate [cytosol] <-> D-aspartate [extracellular]. D-Aspartate Transport, Extracellular, no gene assigned. MetaNetX MNXR96081.
- ATP [cytosol] + estradiol-17beta 3-glucuronide [cytosol] + H2O [cytosol] -> ADP [cytosol] + estradiol-17beta 3-glucuronide [extracellular] + H+ [cytosol] + Pi [cytosol]. MAR07650, encoded by ABCC4. MetaNetX MNXR97953.
- estradiol-17beta 3-glucuronide [extracellular] + HCO3- [cytosol] -> estradiol-17beta 3-glucuronide [cytosol] + HCO3- [extracellular]. MAR07651, encoded by SLCO1A2 or SLCO4A1 or SLCO1B3 or SLCO1B1 or SLCO1C1. MetaNetX MNXR97952. Closed in the default model.
- estradiol-17beta 3-glucuronide [cytosol] <-> estradiol-17beta 3-glucuronide [endoplasmic reticulum]. MAR07649, encoded by SLCO1A2 or SLCO4A1 or SLCO1B3 or SLCO1B1 or SLCO1C1. MetaNetX MNXR97954.
- ATP [cytosol] + estradiol-17beta 3-glucuronide [extracellular] + H2O [cytosol] -> ADP [cytosol] + estradiol-17beta 3-glucuronide [cytosol] + H+ [cytosol] + Pi [cytosol]. 17Beta-Estradiol 3-Glucosiduronic Acid Transport by ABCa8, encoded by ABCA8.
- biotin [extracellular] + H+ [extracellular] -> biotin [cytosol] + H+ [cytosol]. MAR07666, encoded by SLC16A1. MetaNetX MNXR96334.
- biotin [cytosol] <-> biotin [nucleus]. MAR07665, no gene assigned. Rhea 28461, 28458; MetaNetX MNXR96333.
- biotin [cytosol] -> biotin [extracellular]. Release of Biotin Across the Basolatral Membrane, no gene assigned. PMID 1953660, 21749321. Rhea 28459, 28458; MetaNetX MNXR96333.
- ATP [cytosol] + biotin [extracellular] + H2O [cytosol] + 2 Na+ [extracellular] -> ADP [cytosol] + biotin [cytosol] + H+ [cytosol] + 2 Na+ [cytosol] + Pi [cytosol]. MAR07667, encoded by SLC5A6. MetaNetX MNXR96336.
- biotin [extracellular] + 2 Na+ [extracellular] -> biotin [cytosol] + 2 Na+ [cytosol]. MAR09609, encoded by SLC5A6.
- ATP [cytosol] + biotin [extracellular] + H2O [cytosol] + Na+ [extracellular] -> ADP [cytosol] + biotin [cytosol] + H+ [cytosol] + Na+ [cytosol] + Pi [cytosol]. Biotin Transport via Sodium Symport, encoded by SLC5A6. PMID 10329687, 10334869, 12646417, 15561972, 9516450. MetaNetX MNXR96336.
- biotin [extracellular] + H+ [cytosol] -> biotin [cytosol] + H+ [extracellular]. Biotin Uptake (Antiport), encoded by SLC19A3. PMID 14770311, 15623830. MetaNetX MNXR96337. Closed in the default model.
- vitamin D3 [cytosol] -> vitamin D3 [extracellular]. MAR08015, no gene assigned. MetaNetX MNXR105203.
- 2 HCO3- [cytosol] + Na+ [cytosol] -> 2 HCO3- [extracellular] + Na+ [extracellular]. MAR08076, encoded by SLC4A7 or SLC4A4 or SLC4A9 or SLC4A5. MetaNetX MNXR94798. Closed in the default model.
- 3 HCO3- [cytosol] + Na+ [cytosol] -> 3 HCO3- [extracellular] + Na+ [extracellular]. MAR08077, encoded by SLC4A7 or SLC4A4 or SLC4A9 or SLC4A5. MetaNetX MNXR94894. Closed in the default model.
- acetone [extracellular] + H+ [extracellular] -> acetone [cytosol] + H+ [cytosol]. MAR08364, encoded by SLC16A7 or SLC16A3 or SLC16A1. MetaNetX MNXR95230.
- acetone [cytosol] + H+ [inner mitochondria] -> acetone [mitochondria] + H+ [mitochondria]. MAR08365, encoded by SLC16A1. MetaNetX MNXR95230.
- acetone [mitochondria] -> acetone [extracellular]. Free Diffusion, no gene assigned. PMID 4358819.
- bilirubin [extracellular] + HCO3- [cytosol] -> bilirubin [cytosol] + HCO3- [extracellular]. MAR08635, encoded by SLCO1B1. MetaNetX MNXR96261. Closed in the default model.
- 2 ATP [cytosol] + 2 H2O [cytosol] + 3 L-metanephrine [cytosol] -> 2 ADP [cytosol] + 2 H+ [cytosol] + 3 L-metanephrine [extracellular] + 2 Pi [cytosol]. MAR08922, no gene assigned. MetaNetX MNXR101465.
- L-metanephrine [extracellular] -> L-metanephrine [cytosol]. Transport of Metanephrine, no gene assigned. PMID 24870542. Closed in the default model.
- ATP [cytosol] + H2O [cytosol] + L-metanephrine [cytosol] -> ADP [cytosol] + H+ [cytosol] + L-metanephrine [extracellular] + Pi [cytosol]. Metanephrine Secretion via Secretory Vesicle (ATP Driven) (EC 1.1.1.37), no gene assigned. MetaNetX MNXR101465. Closed in the default model.
- ATP [cytosol] + H2O [cytosol] + phylloquinone [extracellular] -> ADP [cytosol] + H+ [cytosol] + phylloquinone [cytosol] + Pi [cytosol]. MAR08923, no gene assigned. MetaNetX MNXR102652. Closed in the default model.
- phylloquinone [cytosol] -> phylloquinone [extracellular]. Transport of Vitamin K into Lymph, no gene assigned. PMID 18841274. MetaNetX MNXR105205. Closed in the default model.
- D-proline [extracellular] + H+ [extracellular] -> D-proline [cytosol] + H+ [cytosol]. MAR08929, encoded by SLC36A1. MetaNetX MNXR103188. Closed in the default model.
- D-proline [cytosol] -> D-proline [extracellular]. D-Proline Transport, Extracellular, no gene assigned. MetaNetX MNXR103209. Closed in the default model.
- HCO3- [cytosol] + prostaglandin D2 [extracellular] -> HCO3- [extracellular] + prostaglandin D2 [cytosol]. MAR08932, encoded by SLCO2A1. MetaNetX MNXR103198. Closed in the default model.
- etiocholanolone [cytosol] <-> etiocholanolone [extracellular]. MAR09178, no gene assigned.
- D-ornithine [cytosol] -> D-ornithine [extracellular]. MAR09180, no gene assigned. Closed in the default model.
- D-ornithine [cytosol] + H+ [extracellular] <-> D-ornithine [extracellular] + H+ [cytosol]. Transport of Ornithine, Extracellular Space, no gene assigned. PMID 12807890.
- creatinine [cytosol] <-> creatinine [extracellular]. MAR09195, encoded by SLC22A2.
- creatinine [extracellular] + H+ [extracellular] -> creatinine [cytosol] + H+ [cytosol]. MAR09619, encoded by SLC47A1 or SLC47A2. Closed in the default model.
- coproporphyrin I [cytosol] <-> coproporphyrin I [extracellular]. MAR09649, no gene assigned.
- coproporphyrin I [extracellular] + HCO3- [cytosol] -> coproporphyrin I [cytosol] + HCO3- [extracellular]. Transport by OATP1B Carriers into Extracellular Space, encoded by SLCO1B3 or SLCO1B1. PMID 26383540. Closed in the default model.
- ATP [cytosol] + coproporphyrin I [cytosol] + H2O [cytosol] -> ADP [cytosol] + coproporphyrin I [extracellular] + H+ [cytosol] + Pi [cytosol]. Transport by Atb Binding Cassette Transporter ABCc2 into Extracellular Space (EC 3.6.3.44), encoded by ABCC2. PMID 19656454. Closed in the default model.
- coproporphyrin III [cytosol] <-> coproporphyrin III [extracellular]. MAR09650, no gene assigned.
- coproporphyrin III [extracellular] + HCO3- [cytosol] -> coproporphyrin III [cytosol] + HCO3- [extracellular]. Transport by OATP1B Carriers into Extracellular Space (EC 3.6.3.44), encoded by SLCO1B3 or SLCO1B1 or SLCO2B1. PMID 26383540. Closed in the default model.
- ATP [cytosol] + coproporphyrin III [cytosol] + H2O [cytosol] -> ADP [cytosol] + coproporphyrin III [extracellular] + H+ [cytosol] + Pi [cytosol]. Transport by Atb Binding Cassette Transporter ABCc2 into Extracellular Space, encoded by ABCC2 or ABCB6. PMID 19656454, 25573285. Closed in the default model.
- vitamin D3 [cytosol] + H+ [inner mitochondria] -> H+ [mitochondria] + vitamin D3 [mitochondria]. MAR02116, encoded by FOSL1. Closed in the default model.
- vitamin D3 [mitochondria] -> vitamin D3 [cytosol]. Vitamin D3 Transport from Mitochondria, no gene assigned. MetaNetX MNXR105203. Closed in the default model.
- vitamin D3 [cytosol] -> vitamin D3 [mitochondria]. Vitamin D3 Transport in Mitochondria, no gene assigned. MetaNetX MNXR105203. Closed in the default model.
- calcitriol [cytosol] <-> calcitriol [mitochondria]. MAR02127, no gene assigned.
- calcitriol + H+ + NADPH + O2 -> calcitetrol + H2O + NADP+ in the mitochondria. MAR02141 (EC 1.14.13.126), encoded by CYP24A1. KEGG R09515.
- 5-aminolevulinate [cytosol] -> 5-aminolevulinate [mitochondria]. MAR04743, no gene assigned. Rhea 64819, 64816; MetaNetX MNXR95062. Closed in the default model.
- ATP [mitochondria] + dADP [cytosol] -> ATP [cytosol] + dADP [mitochondria]. MAR06332, encoded by SLC25A19. PMID 14598172. MetaNetX MNXR97631.
- dADP [mitochondria] + dCDP [cytosol] <-> dADP [cytosol] + dCDP [mitochondria]. MAR07804, encoded by SLC25A19. MetaNetX MNXR97628.
- ADP [mitochondria] + dADP [cytosol] -> ADP [cytosol] + dADP [mitochondria]. MAR06335, encoded by SLC25A19. PMID 14598172. MetaNetX MNXR97630.
- dADP [mitochondria] + dGDP [cytosol] <-> dADP [cytosol] + dGDP [mitochondria]. MAR07806, encoded by SLC25A19. MetaNetX MNXR97629.
- dADP [cytosol] + dUDP [mitochondria] <-> dADP [mitochondria] + dUDP [cytosol]. MAR07812, encoded by SLC25A19. MetaNetX MNXR97634.
- dADP [cytosol] + dTDP [mitochondria] <-> dADP [mitochondria] + dTDP [cytosol]. MAR07820, encoded by SLC25A19. MetaNetX MNXR97642.
- dADP [mitochondria] + dUTP [cytosol] -> dADP [cytosol] + dUTP [mitochondria]. MAR07831, encoded by SLC25A19. MetaNetX MNXR97653.
- dADP [mitochondria] + dTTP [cytosol] -> dADP [cytosol] + dTTP [mitochondria]. MAR07838, encoded by SLC25A19. MetaNetX MNXR97662.
- dADP [mitochondria] + dCTP [cytosol] -> dADP [cytosol] + dCTP [mitochondria]. MAR07844, encoded by SLC25A19. MetaNetX MNXR97667.
- dADP [mitochondria] + dGTP [cytosol] -> dADP [cytosol] + dGTP [mitochondria]. MAR07847, encoded by SLC25A19. MetaNetX MNXR97672.
- dADP [mitochondria] + dATP [cytosol] -> dADP [cytosol] + dATP [mitochondria]. MAR07854, encoded by SLC25A19. MetaNetX MNXR97175.
- dTDP [cytosol] + dUDP [mitochondria] <-> dTDP [mitochondria] + dUDP [cytosol]. MAR07808, encoded by SLC25A19. MetaNetX MNXR97632.
- dGDP [cytosol] + dTDP [mitochondria] <-> dGDP [mitochondria] + dTDP [cytosol]. MAR07818, encoded by SLC25A19. MetaNetX MNXR97641.
- dGDP [cytosol] + dUDP [mitochondria] <-> dGDP [mitochondria] + dUDP [cytosol]. MAR07810, encoded by SLC25A19. MetaNetX MNXR97633.
- dCDP [mitochondria] + dGDP [cytosol] <-> dCDP [cytosol] + dGDP [mitochondria]. MAR07824, encoded by SLC25A19. MetaNetX MNXR97644.
- dCDP [cytosol] + dUDP [mitochondria] <-> dCDP [mitochondria] + dUDP [cytosol]. MAR07814, encoded by SLC25A19. MetaNetX MNXR97635.
- dCDP [cytosol] + dTDP [mitochondria] <-> dCDP [mitochondria] + dTDP [cytosol]. MAR07822, encoded by SLC25A19. MetaNetX MNXR97643.
- dATP [cytosol] + dCDP [mitochondria] -> dATP [mitochondria] + dCDP [cytosol]. MAR07830, encoded by SLC25A19. MetaNetX MNXR97652.
- ADP [mitochondria] + dCDP [cytosol] -> ADP [cytosol] + dCDP [mitochondria]. MAR07825, encoded by SLC25A19. MetaNetX MNXR97646.
- dCDP [mitochondria] + dUTP [cytosol] -> dCDP [cytosol] + dUTP [mitochondria]. MAR07832, encoded by SLC25A19. MetaNetX MNXR97654.
- ATP [mitochondria] + dCDP [cytosol] -> ATP [cytosol] + dCDP [mitochondria]. MAR07826, encoded by SLC25A19. MetaNetX MNXR97647.
- dCDP [mitochondria] + dTTP [cytosol] -> dCDP [cytosol] + dTTP [mitochondria]. MAR07840, encoded by SLC25A19. MetaNetX MNXR97664.
- dCDP [mitochondria] + dCTP [cytosol] -> dCDP [cytosol] + dCTP [mitochondria]. MAR07841, encoded by SLC25A19. MetaNetX MNXR97204.
- dCDP [mitochondria] + dGTP [cytosol] -> dCDP [cytosol] + dGTP [mitochondria]. MAR07852, encoded by SLC25A19. MetaNetX MNXR97676.
- ATP [mitochondria] + dTDP [cytosol] -> ATP [cytosol] + dTDP [mitochondria]. MAR07815, encoded by SLC25A19. MetaNetX MNXR97639.
- dTDP [mitochondria] + dUTP [cytosol] -> dTDP [cytosol] + dUTP [mitochondria]. MAR07827, encoded by SLC25A19. MetaNetX MNXR97649.
- ADP [mitochondria] + dTDP [cytosol] -> ADP [cytosol] + dTDP [mitochondria]. MAR07816, encoded by SLC25A19. MetaNetX MNXR97640.
- dTDP [mitochondria] + dTTP [cytosol] -> dTDP [cytosol] + dTTP [mitochondria]. MAR07836, encoded by SLC25A19. MetaNetX MNXR97660.
- dTDP [cytosol] -> dTDP [nucleus]. MAR07856, no gene assigned. MetaNetX MNXR97803. Closed in the default model.
- dATP [cytosol] + dTDP [mitochondria] -> dATP [mitochondria] + dTDP [cytosol]. MAR07848, encoded by SLC25A19. MetaNetX MNXR97673.
- dGTP [cytosol] + dTDP [mitochondria] -> dGTP [mitochondria] + dTDP [cytosol]. MAR07850, encoded by SLC25A19. MetaNetX MNXR97675.
- ATP [mitochondria] + dUDP [cytosol] -> ATP [cytosol] + dUDP [mitochondria]. MAR06334, encoded by SLC25A19. PMID 14598172. MetaNetX MNXR97637.
- dUDP [mitochondria] + dUTP [cytosol] -> dUDP [cytosol] + dUTP [mitochondria]. MAR07828, encoded by SLC25A19. MetaNetX MNXR97650.
- ADP [mitochondria] + dUDP [cytosol] -> ADP [cytosol] + dUDP [mitochondria]. MAR06337, encoded by SLC25A19. PMID 14598172. MetaNetX MNXR97636.
- dTTP [cytosol] + dUDP [mitochondria] -> dTTP [mitochondria] + dUDP [cytosol]. MAR07835, encoded by SLC25A19. MetaNetX MNXR97659.
- dUDP [cytosol] <-> dUDP [nucleus]. MAR07858, no gene assigned. MetaNetX MNXR97812.
- dATP [cytosol] + dUDP [mitochondria] -> dATP [mitochondria] + dUDP [cytosol]. MAR07839, encoded by SLC25A19. MetaNetX MNXR97663.
- dCTP [cytosol] + dUDP [mitochondria] -> dCTP [mitochondria] + dUDP [cytosol]. MAR07842, encoded by SLC25A19. MetaNetX MNXR97665.
- dGTP [cytosol] + dUDP [mitochondria] -> dGTP [mitochondria] + dUDP [cytosol]. MAR07849, encoded by SLC25A19. MetaNetX MNXR97674.
- dGDP [mitochondria] + dUTP [cytosol] -> dGDP [cytosol] + dUTP [mitochondria]. MAR07829, encoded by SLC25A19. MetaNetX MNXR97651.
- ATP [mitochondria] + dGDP [cytosol] -> ATP [cytosol] + dGDP [mitochondria]. MAR06333, encoded by SLC25A19. PMID 14598172. MetaNetX MNXR97648.
- dGDP [mitochondria] + dTTP [cytosol] -> dGDP [cytosol] + dTTP [mitochondria]. MAR07837, encoded by SLC25A19. MetaNetX MNXR97661.
- ADP [mitochondria] + dGDP [cytosol] -> ADP [cytosol] + dGDP [mitochondria]. MAR06336, encoded by SLC25A19. PMID 14598172. MetaNetX MNXR106294.
- dCTP [cytosol] + dGDP [mitochondria] -> dCTP [mitochondria] + dGDP [cytosol]. MAR07843, encoded by SLC25A19. MetaNetX MNXR97666.
- dGDP [mitochondria] + dGTP [cytosol] -> dGDP [cytosol] + dGTP [mitochondria]. MAR07851, encoded by SLC25A19. MetaNetX MNXR97327.
- dATP [cytosol] + dGDP [mitochondria] -> dATP [mitochondria] + dGDP [cytosol]. MAR07853, encoded by SLC25A19. MetaNetX MNXR97677.
- D-ornithine [cytosol] -> D-ornithine [peroxisome]. MAR09179, no gene assigned. Closed in the default model.
- D-ornithine [peroxisome] + H+ [cytosol] <-> D-ornithine [cytosol] + H+ [peroxisome]. Transport of Ornithine, Peroxisomal, no gene assigned. PMID 12807890.
- N-acetylneuraminate [cytosol] <-> N-acetylneuraminate [nucleus]. MAR05424, no gene assigned. Rhea 28994, 28991; MetaNetX MNXR95292.
- PI pool [cytosol] -> PI pool [nucleus]. MAR08828, no gene assigned. MetaNetX MNXR102336. Closed in the default model.
- GMP [cytosol] -> GMP [nucleus]. MAR08894, no gene assigned. MetaNetX MNXR100386. Closed in the default model.
- H+ [cytosol] + N-acetylneuraminate [cytosol] <-> H+ [lysosome] + N-acetylneuraminate [lysosome]. MAR07196, encoded by SLC17A5. Rhea 28990, 28987; MetaNetX MNXR95291.
- GMP [cytosol] -> GMP [lysosome]. MAR07727, no gene assigned. Closed in the default model.
- GMP [cytosol] <-> GMP [Golgi apparatus]. MAR07331, no gene assigned. MetaNetX MNXR100386.
- GDP-L-fucose [cytosol] + GMP [Golgi apparatus] <-> GDP-L-fucose [Golgi apparatus] + GMP [cytosol]. MAR07733, encoded by SLC35C1. MetaNetX MNXR100089.
- 7alpha-hydroxycholest-4-en-3-one [cytosol] -> 7alpha-hydroxycholest-4-en-3-one [endoplasmic reticulum]. MAR01672, no gene assigned. PMID 12543708. MetaNetX MNXR105234. Closed in the default model.
- 7alpha-hydroxycholest-4-en-3-one [endoplasmic reticulum] + ATP [endoplasmic reticulum] + H2O [endoplasmic reticulum] -> 7alpha-hydroxycholest-4-en-3-one [cytosol] + ADP [endoplasmic reticulum] + H+ [endoplasmic reticulum] + Pi [endoplasmic reticulum]. Active Transport, no gene assigned. PMID 12543708. MetaNetX MNXR105427. Closed in the default model.
- 7alpha-hydroxycholest-4-en-3-one [cytosol] + ATP [cytosol] + H2O [cytosol] -> ADP [cytosol] + H+ [cytosol] + Pi [cytosol] + 7alpha-hydroxycholest-4-en-3-one [extracellular]. Transport of 7Alpha-Hydroxycholest-4-En-3-One, Active Transport, encoded by ABCB11 or ABCC3 or ABCC11. PMID 19498215. Closed in the default model.
- 7alpha-hydroxycholest-4-en-3-one [cytosol] + Na+ [cytosol] -> Na+ [extracellular] + 7alpha-hydroxycholest-4-en-3-one [extracellular]. Transport of 7Alpha-Hydroxycholest-4-En-3-One, Sodium Symport, encoded by SLC10A1. PMID 19498215. Closed in the default model.
- apoB100 [cytosol] -> apoB100 [endoplasmic reticulum]. MAR05203, no gene assigned. PMID 12006608. Closed in the default model.
- apoE [cytosol] -> apoE [endoplasmic reticulum]. MAR05211, no gene assigned. PMID 12006608. Closed in the default model.
- etiocholanolone [cytosol] <-> etiocholanolone [endoplasmic reticulum]. MAR09177, no gene assigned.
- ATP [cytosol] + etiocholanolone [endoplasmic reticulum] + H2O [cytosol] -> ADP [cytosol] + etiocholanolone [cytosol] + H+ [cytosol] + Pi [cytosol]. Transport of 3Alpha-Hydroxy-5Beta-Androstan-17-One, Endoplasmatic Reticulum, no gene assigned. PMID 15290871. Closed in the default model.
- ATP [cytosol] + etiocholanolone [cytosol] + H2O [cytosol] -> ADP [cytosol] + etiocholanolone [extracellular] + H+ [cytosol] + Pi [cytosol]. Transport of 3Alpha-Hydroxy-5Beta-Androstan-17-One, Extracellular, encoded by ABCB1. PMID 15290871.
- Pristanoyl Coenzyme A [peroxisome] <-> Pristanoyl Coenzyme A [cytosol]. Transport of Pristanoyl Coenzyme A, Peroxisomal, no gene assigned. MetaNetX MNXR103184.
- ATP [cytosol] + H2O [cytosol] + Pristanoyl Coenzyme A [cytosol] -> ADP [cytosol] + H+ [cytosol] + Pi [cytosol] + Pristanoyl Coenzyme A [peroxisome]. Transport of Pristanoylcoa from Cytosol to Peroxisomes., encoded by ABCD3. PMID 11356164. MetaNetX MNXR103183.
- ATP [cytosol] + H2O [cytosol] + PS-LD pool [extracellular] -> ADP [cytosol] + H+ [cytosol] + Pi [cytosol] + PS-LD pool [cytosol]. Phosphatidylserine Flippase, encoded by ATP8A1 or ATP10A. PMID 10198212, 10856717, 11353404. MetaNetX MNXR103247. Closed in the default model.
- ATP [cytosol] + H2O [cytosol] + PS-LD pool [cytosol] -> ADP [cytosol] + H+ [cytosol] + Pi [cytosol] + PS-LD pool [mitochondria]. Phosphatidylserine Flippase, encoded by ATP8A1 or ATP10A. PMID 10198212, 10856717, 11353404. MetaNetX MNXR103249.
- PS-LD pool [extracellular] <-> PS-LD pool [cytosol]. Transport of Phosphatidylserine (EC 2.7.8.8), no gene assigned. MetaNetX MNXR103316.
- ATP [cytosol] + H2O [cytosol] + PS-LD pool [cytosol] -> ADP [cytosol] + H+ [cytosol] + Pi [cytosol] + PS-LD pool [extracellular]. Phosphatidylserine Transport by ABCa1, encoded by ABCA1.
- cholesterol-ester pool [extracellular] <-> cholesterol-ester pool [cytosol]. Cholesterol Ester Transporter, no gene assigned. PMID 12840657. MetaNetX MNXR105236.
- cholesterol-ester pool [cytosol] -> cholesterol-ester pool [extracellular]. Transport of Cholesterol Ester, no gene assigned. Closed in the default model.
- HCO3- [cytosol] -> HCO3- [mitochondria]. Free Diffusion, no gene assigned. PMID 911815. Rhea 28698, 28695; MetaNetX MNXR100484. Closed in the default model.
- cobamide-coenzyme [cytosol] -> cobamide-coenzyme [extracellular]. Release of B12 by SIMPle Diffusion, no gene assigned. MetaNetX MNXR96480. Closed in the default model.
- cobamide-coenzyme [extracellular] -> cobamide-coenzyme [cytosol]. Transport of Adenosylcobalamin into the Intestine, encoded by CUBN and CBLIF and AMN. PMID 19832808. Closed in the default model.
- H+ [extracellular] + Glycylproline [extracellular] -> H+ [cytosol] + Glycylproline [cytosol]. Transport of Glycylproline by the Apical Pept1 Amino Acid Transporters, encoded by SLC15A1. PMID 7858848, 14965252, 14977407, 10330047. MetaNetX MNXR100359. Closed in the default model.
- Glycylproline [cytosol] -> Glycylproline [extracellular]. Transport of Glycylproline, no gene assigned. PMID 24870542. Closed in the default model.
- H2O + Glycylproline -> glycine + proline in the cytosol. Hydrolysis of Prolylglycine, encoded by PEPD. PMID 14580160, 2317925, 18340504. MetaNetX MNXR100360. Closed in the default model.
- H+ [extracellular] + Leucylleucine [extracellular] -> H+ [cytosol] + Leucylleucine [cytosol]. Transport of Leucylleucine by the Apical Pept1 Amino Acid Transporters, encoded by SLC15A1. PMID 7858848, 14965252, 14977407, 10330047. MetaNetX MNXR101051. Closed in the default model.
- Leucylleucine [cytosol] <-> Leucylleucine [extracellular]. Transport of Leucylleucine, Reversible, no gene assigned. PMID 24870542.
- H+ [extracellular] + L-Prolinylglycine [extracellular] -> H+ [cytosol] + L-Prolinylglycine [cytosol]. Transport of Prolylglycine by the Apical Pept1 Amino Acid Transporters, encoded by SLC15A1. PMID 7858848, 14965252, 14977407, 10330047. MetaNetX MNXR103189. Closed in the default model.